One subsystem of Bordetella pertussis Tohama I SEED model (ModelSEED/ProjectNotebooks), a genome-scale metabolic model of Bordetella pertussis Tohama I: 6 reactions and 11 genes.

reaction | equation | compartment | EC | gene rule | PMID
Hexanoyl-CoA:acetyl-CoA C-acyltransferase | Acetyl-CoA + Hexanoyl-CoA <-> CoA + 3-Oxooctanoyl-CoA | cytosol | 2.3.1.16 | peg.1800 or peg.584 | -
Lauroyl-CoA:acetyl-CoA C-acyltransferase | Acetyl-CoA + Lauroyl-CoA <-> CoA + 3-Oxotetradecanoyl-CoA | cytosol | 2.3.1.16 | peg.1800 or peg.584 | -
Palmitate:CoA ligase (AMP-forming) | ATP + CoA + H+ + Palmitate -> PPi + AMP + Palmitoyl-CoA | cytosol | 6.2.1.3 | peg.2483 or peg.283 or peg.2865 or peg.3482 or peg.460 or peg.544 or peg.674 or peg.811 or peg.958 | -
myristoyl-CoA:acetylCoA C-myristoyltransferase | Acetyl-CoA + Myristoyl-CoA <-> CoA + 3-Oxopalmitoyl-CoA | cytosol | 2.3.1.16 | peg.1800 or peg.584 | -
Decanoyl-CoA:acetyl-CoA C-acyltransferase | Acetyl-CoA + Decanoyl-CoA <-> CoA + 3-Oxododecanoyl-CoA | cytosol | 2.3.1.16 | peg.1800 or peg.584 | -
Octanoyl-CoA:acetyl-CoA C-acyltransferase | Acetyl-CoA + Octanoyl-CoA <-> CoA + 3-Oxodecanoyl-CoA | cytosol | 2.3.1.16 | peg.1800 or peg.584 | -

Subsystem: n-Phenylalkanoic acid degradation